E. coli iJR904 (bioasp/meneco-pp): Nitrogen metabolism
Organism: an organism or community that the file does not name
7 reactions.
The model file names no subsystems; reactions are grouped by the subsystem or pathway that their identifiers have in BiGG, VMH, KEGG or MetaCyc, so a group may be only a fragment of its pathway.

1. Allantoinase (ALLTN), EC 3.5.2.5
   Allantoin + H2O → H+ + Allantoate  (cytosol)

2. Nitrate reductase (Ubiquinol-8) (NO3R1bpp)
   Ubiquinol-8 [cytosol] + Nitrate [periplasm] → Nitrite [periplasm] + H2O [periplasm] + Ubiquinone-8 [cytosol]

3. Nitrite Reductase (Ubiquinole-8, periplasm) (NTRIR3pp)
   3 Ubiquinol-8 [cytosol] + 2 H+ [periplasm] + Nitrite [periplasm] → Ammonium [periplasm] + 2 H2O [periplasm] + 3 Ubiquinone-8 [cytosol]

4. Nitrite Reductase (Menaquinole-8, periplasm) (NTRIR4pp)
   3 Menaquinol 8 [cytosol] + 2 H+ [periplasm] + Nitrite [periplasm] → 3 Menaquinone 8 [cytosol] + Ammonium [periplasm] + 2 H2O [periplasm]

5. Oxamate transcarbamoylase (OXAMTC), EC 2.1.3.5
   Oxalureate + Phosphate → Carbamoyl phosphate + Oxamate  (cytosol)

6. Phenethylamine oxidase (PEAMNOpp), EC 1.4.3.21, 1.4.3.22, 1.4.3.4
   H2O + O2 + Phenethylamine → Phenylacetaldehyde + Hydrogen peroxide + Ammonium  (periplasm)

7. Ureidoglycolate hydrolase (UGLYCH), EC 3.5.1.116, 3.5.3.19
   2 H+ + H2O + (-)-Ureidoglycolate → CO2 + 2 Ammonium + Glyoxylate  (cytosol)